One subsystem of reduced_model_S34 (LewisLabUCSD/iCHO3K), a genome-scale metabolic model of an organism or community that the file does not name: 3 reactions and 3 genes.

1. D-Alanine transport to perixosome
   d-alanine [cytosol] -> d-alanine [peroxisome]

2. D-Alanine Oxidase (x), EC 1.4.3.19, 1.4.3.3
   h2o + o2 + d-alanine -> pyruvate + hydrogen peroxide + ammonium  (peroxisome)
   Genes: Dao

3. pyruvate peroxisomal transport via proton symport
   proton [cytosol] + pyruvate [cytosol] <-> pyruvate [peroxisome] + proton [peroxisome]
   Genes: Slc16a1 or Slc16a7

Genes: Dao, Slc16a1, Slc16a7

Subsystem: D-ALANINE METABOLISM